AGORA2 Enterococcus faecium EnGen0376: Bile acid metabolism
Organism: Enterococcus faecium EnGen0376
7 reactions and 12 genes.

- 7alpha,12alpha-Dihydroxy-3-oxochol-4-enoate <=> H2O + 12alpha-Hydroxy-3-oxochola-4,6-dienoate in the cytosol. 7alpha,12alpha-dihydroxy-3-oxochol-4-enoate hydro-lyase, encoded by eno [WP_002292812.1].
- glycochenodeoxycholate + H2O => chenodeoxycholate + Glycine + H+ in the extracellular space. Glycochenodeoxycholate hydrolysis by bile salt hydrolase (EC 3.5.1.24), encoded by 1138938.4.746.peg or 1138938.4.819.peg.
- glycocholate + H2O => Cholate + Glycine + H+ in the extracellular space. Glycocholate hydrolysis by bile salt hydrolase (EC 3.5.1.24), encoded by 1138938.4.746.peg or 1138938.4.819.peg.
- Glycodeoxycholic Acid + H2O => deoxycholic acid + Glycine + H+ in the extracellular space. Glycodeoxycholate hydrolysis by bile salt hydrolase (EC 3.5.1.24), encoded by I576_RS13585 or WP_002349643.1 or I576_RS15485 or E6A31_RS05555 [WP_002295461.1] or WP_002289538.1 or E6A31_RS13100 [WP_002297338.1] or E6A31_RS09355 [WP_002295084.1] or WP_002312527.1 or WP_002303477.1.
- H2O + taurochenodeoxycholate => chenodeoxycholate + H+ + Taurine in the extracellular space. Taurochenodeoxycholate hydrolysis by bile salt hydrolase (EC 3.5.1.24, EC 3.5.1.74), encoded by 1138938.4.746.peg or 1138938.4.819.peg.
- H2O + taurocholate => Cholate + H+ + Taurine in the extracellular space. Taurocholate hydrolysis by bile salt hydrolase (EC 3.5.1.24), encoded by 1138938.4.746.peg or 1138938.4.819.peg.
- H2O + Taurodeoxycholic acid => deoxycholic acid + Taurine in the extracellular space. Taurodeoxycholate hydrolysis by bile salt hydrolase (EC 3.5.1.24), encoded by WP_002349643.1 or I576_RS13585 or I576_RS15485 or WP_002303477.1 or WP_002312527.1 or E6A31_RS09355 [WP_002295084.1] or E6A31_RS05555 [WP_002295461.1] or WP_002289538.1 or E6A31_RS13100 [WP_002297338.1].

Genes: eno, 1138938.4.746.peg, 1138938.4.819.peg, I576_RS13585, WP_002349643.1, I576_RS15485, E6A31_RS05555, WP_002289538.1, E6A31_RS13100, E6A31_RS09355, WP_002312527.1, WP_002303477.1